# Cardiolipin Biosynthesis CL(16:0/18:1(8Z)/16:0/20:4(5Z,8Z,11Z,14Z)) (SMP0206154)

Organism: Homo sapiens
Category: Metabolic

## Summary
Cardiolipin (CL) is an important component of the inner mitochondrial membrane where it constitutes about 20% of the total lipid composition. It is essential for the optimal function of numerous enzymes that are involved in mitochondrial energy metabolism (Wikipedia). Cardiolipin biosynthesis occurs mainly in the mitochondria, but there also exists an alternative synthesis route for CDP-diacylglycerol that takes place in the endoplasmic reticulum. This second route may supplement this pathway. All membrane-localized enzymes are coloured dark green in the image. First, dihydroxyacetone phosphate (or glycerone phosphate) from glycolysis is used by the cytosolic enzyme glycerol-3-phosphate dehydrogenase [NAD(+)] to synthesize sn-glycerol 3-phosphate. Second, the mitochondrial outer membrane enzyme glycerol-3-phosphate acyltransferase esterifies an acyl-group to the sn-1 position of sn-glycerol 3-phosphate to form 1-acyl-sn-glycerol 3-phosphate (lysophosphatidic acid or LPA). Third, the enzyme 1-acyl-sn-glycerol-3-phosphate acyltransferase converts LPA into phosphatidic acid (PA or 1,2-diacyl-sn-glycerol 3-phosphate) by esterifying an acyl-group to the sn-2 position of the glycerol backbone. PA is then transferred to the inner mitochondrial membrane to continue cardiolipin synthesis. Fourth, magnesium-dependent phosphatidate cytidylyltransferase catalyzes the conversion of PA into CDP-diacylglycerol. Fifth, CDP-diacylglycerol--glycerol-3-phosphate 3-phosphatidyltransferase synthesizes phosphatidylglycerophosphate (PGP). Sixth, phosphatidylglycerophosphatase and protein-tyrosine phosphatase dephosphorylates PGP to form phosphatidylglycerol (PG). Last, cardiolipin synthase catalyzes the synthesis of cardiolipin by transferring a phosphatidyl group from a second CDP-diacylglycerol to PG. It requires a divalent metal cation cofactor.

## Reactions among these elements
1. Dihydroxyacetone phosphate + NADH => Glycerol 3-phosphate + NAD; catalyst: Glycerol-3-phosphate dehydrogenase [NAD(+)], cytoplasmic (GPD1)

## Proteins
Glycerol-3-phosphate dehydrogenase [NAD(+)], cytoplasmic (GPD1, P21695); 1-Acyl-sn-glycerol-3-phosphate acyltransferase epsilon (AGPAT5, Q9NUQ2); Phosphatidate cytidylyltransferase 2 (CDS2, O95674); CDP-diacylglycerol--glycerol-3-phosphate 3-phosphatidyltransferase, mitochondrial (PGS1, Q32NB8); Phosphatidylglycerophosphatase and protein-tyrosine phosphatase 1 (PTPMT1, Q8WUK0); Cardiolipin synthase (CRLS1, Q9UJA2); Glycerol-3-phosphate acyltransferase

## Genes in the diagram
GPAM

## Metabolites
CDP-DG(16:0/20:4(5Z,8Z,11Z,14Z)); Coenzyme A; Cytidine monophosphate; Cytidine triphosphate; Dihydroxyacetone phosphate; Glycerol 3-phosphate; Hydrogen Ion; LysoPA(16:0/0:0); NAD; NADH; PG(16:0/16:0); Phosphate; Pyrophosphate; Water

## References
PMID 16678169, PMID 21173190, PMID 22409430, PMID 18238778, PMID 16460752, PMID 24549054, PMID 7772607, PMID 14702039, PMID 17974005